One subsystem of AGORA2 Bacillus thuringiensis Bt407, a genome-scale metabolic model of Bacillus thuringiensis Bt407, version 2.01: 14 reactions and 17 genes.

1. Acetyl Coenzyme A C-Acetyltransferase, EC 2.3.1.9
   2 Acetyl-CoA ⇌ Acetoacetyl-CoA + Coenzyme A  (cytosol)
   Genes: BTB_RS27275 or (BTB_RS20425 or BTB_RS18190 or BTB_RS25700) or (BTB_RS20425 or BTB_RS25700 or BTB_RS18190)

2. anthranilate synthase, EC 4.1.3.27
   chorismate + L-glutamine → anthranilate + L-glutamate + proton + Pyruvate  (cytosol)
   Genes: BTB_RS06330 and BTB_RS06335

3. anthranilate phosphoribosyltransferase, EC 2.4.2.18
   anthranilate + 5-Phospho-alpha-D-ribose 1-diphosphate → Diphosphate + N-(5-Phospho-D-ribosyl)anthranilate  (cytosol)
   Genes: BTB_RS06340

4. phosphoribosylanthranilate isomerase, EC 5.3.1.24
   N-(5-Phospho-D-ribosyl)anthranilate ⇌ 1-(2-Carboxyphenylamino)-1-deoxy-D-ribulose 5-phosphate  (cytosol)
   Genes: BTB_RS06350

5. indole-3-glycerol-phosphate synthase, EC 4.1.1.48
   1-(2-Carboxyphenylamino)-1-deoxy-D-ribulose 5-phosphate + proton → C-(3-Indolyl)-glycerol 3-phosphate + Carbon dioxide + Water  (cytosol)
   Genes: BTB_RS06345

6. tryptophan synthase (indoleglycerol phosphate), EC 4.2.1.20
   C-(3-Indolyl)-glycerol 3-phosphate + L-serine → Glyceraldehyde 3-phosphate + Water + L-tryptophan  (cytosol)
   Genes: BTB_RS06355 and BTB_RS06360

7. (1S,2R)-1-C-(indol-3-yl)glycerol 3-phosphate, EC 4.2.1.20
   C-(3-Indolyl)-glycerol 3-phosphate ⇌ Glyceraldehyde 3-phosphate + Indole  (cytosol)
   Genes: BTB_RS06355 and BTB_RS06360

8. tryptophan synthase (indole), EC 4.2.1.122, 4.2.1.20
   Indole + L-serine → Water + L-tryptophan  (cytosol)
   Genes: BTB_RS06360 and BTB_RS06355

9. Tryptophan 2-monooxygenase, EC 1.13.12.3
   O2 + L-tryptophan → Carbon dioxide + Water + Indole-3-acetamide  (cytosol)
   Genes: BTB_RS09805 or BTB_RS10265

10. L-Tryptophan:Oxygen 2, 3-Oxidoreductase (Decyclizing), EC 1.13.11.11, 1.13.11.52
   O2 + L-tryptophan → N-formyl-L-kynurenine  (cytosol)
   Genes: BTB_RS14085

11. N-Formyl-L-Kynurenine Amidohydrolase, EC 3.5.1.9
   N-formyl-L-kynurenine + Water → L-kynurenine + Formate + proton  (cytosol)
   Genes: BTB_RS14090

12. Kynurenine 3-Monooxygenase, EC 1.14.13.9
   L-kynurenine + proton + Nicotinamide adenine dinucleotide phosphate - reduced + O2 → Water + 3-hydroxy-L-kynurenine + Nicotinamide adenine dinucleotide phosphate  (cytosol)
   Genes: BTB_RS13995

13. 3-Hydroxy-L-Kynurenine Hydrolase, EC 3.7.1.3
   Water + 3-hydroxy-L-kynurenine → 3-hydroxyanthranilate + L-alanine  (cytosol)
   Genes: BTB_RS14095

14. anthranilate synthase 2, EC 4.1.3.27
   chorismate + Ammonium → anthranilate + Water + proton + Pyruvate  (cytosol)
   Genes: BTB_RS06330 and BTB_RS06335

Subsystem: Tryptophan metabolism